AGORA2 Bacillus cereus VD045: Benzoate degradation
Organism: Bacillus cereus VD045
3 reactions and 5 genes.

1. 4-oxalocrotonate tautomerase, EC 5.3.2.6
   2-Hydroxymuconate <-> 4-Oxalocrotonate  (cytosol)
   Genes: WP_001128308.1 or IIE_RS23420 or IIE_RS08300

2. 1,2-dihydrodihydroxybenzoate dehydrogenase, EC 1.3.1.25
   cis-1,2-dihydroxycyclohexa-3,5-diene-1-carboxylate + NAD+ -> Catechol + CO2 + H+ + NADH  (cytosol)
   Genes: WP_001048437.1

3. 4-carboxymuconolactone decarboxylase, EC 4.1.1.44
   2-Carboxy-2,5-dihydro-5-oxofuran-2-acetate + H+ -> 5-Oxo-4,5-dihydrofuran-2-acetate + CO2  (cytosol)
   Genes: WP_000536697.1

Genes: WP_001128308.1, IIE_RS23420, IIE_RS08300, WP_001048437.1, WP_000536697.1